Propanoate metabolism in Leptospira interrogans serovar Icterohaemorrhagiae
Subsystem of 90062.4 (emmamglass/PATHGENN), a genome-scale metabolic model of Leptospira interrogans serovar Icterohaemorrhagiae. It holds 6 reactions and 5 genes.
The model file names no subsystems; reactions are grouped by the subsystem or pathway that their identifiers have in BiGG, VMH, KEGG or MetaCyc, so a group may be only a fragment of its pathway.
Gene identifiers with a prefix, such as lil:LA_0909, appear to be sequence matches in KEGG and can belong to other species.

- Glycerone-phosphate → Phosphate + 2-Oxopropanal in the cytosol. Glycerone-Phosphate Phosphate-Lyase (Methylglyoxal-Forming) (EC 4.2.3.3), encoded by lil:LA_0909.
- Propionate + ATP ⇌ Propionyl phosphate + ADP in the cytosol. ATP:propanoate phosphotransferase (EC 2.7.2.1, 2.7.2.15), encoded by achr:C2U31_11105.
- 1-Aminocyclopropane-1-carboxylate + H2O ⇌ NH3 + 2-Oxobutyrate in the cytosol. 1-Aminocyclopropane-1-Carboxylate Deaminase (EC 3.5.99.7, 4.1.99.4-), encoded by lil:LA_1889.
- Propanal + NADH + H+ ⇌ Optal + NAD in the cytosol. Propane-1,3-diol:NAD+ 1-oxidoreductase (EC 1.1.1.1, 1.1.1.202), encoded by bce:BC2176.
- ATP + Propionate → Propionyladenylate + PPi in the cytosol. ATP:propanoate adenyltransferase (EC 6.2.1.1, 6.2.1.17), encoded by lis:LIL_13507.
- CoA + Propionyladenylate ⇌ AMP + H+ + Propionyl-CoA in the cytosol. Propionyladenylate:Coa Propionyltransferase (EC 6.2.1.1, 6.2.1.17), encoded by lis:LIL_13507.